One subsystem of 1423822.8 (Tjmoutinho/Lactobacillus), a genome-scale metabolic model of Loigolactobacillus coryniformis subsp. torquens DSM 20004 = KCTC 3535: 4 reactions and 1 gene.
The model file names no subsystems; reactions are grouped by the subsystem or pathway that their identifiers have in BiGG, VMH, KEGG or MetaCyc, so a group may be only a fragment of its pathway.

reaction | equation | compartment | EC | gene rule | PMID
sinapoyl aldehyde:NAD oxidoreductase | H2O + NAD + Sinapaldehyde <=> NADH + 2 H+ + Sinapate | cytosol | 1.2.1.68 | 1423822_._8_._peg_._878 | -
sinapoyl aldehyde:NADP oxidoreductase | H2O + NADP + Sinapaldehyde <=> NADPH + 2 H+ + Sinapate | cytosol | 1.2.1.68 | 1423822_._8_._peg_._878 | -
Coniferyl aldehyde:NAD oxidoreductase | H2O + NAD + Ferulaldehyde <=> NADH + 2 H+ + Ferulate | cytosol | 1.2.1.68 | 1423822_._8_._peg_._878 | -
Coniferyl aldehyde:NADP oxidoreductase | H2O + NADP + Ferulaldehyde <=> NADPH + 2 H+ + Ferulate | cytosol | 1.2.1.68 | 1423822_._8_._peg_._878 | -

Subsystem: Phenylpropanoid biosynthesis